superpathway of chorismate metabolism in Escherichia coli B088
Subsystem of Escherichia_7 (cgj-tang/MAMBO_MCMC_run), a genome-scale metabolic model of Escherichia coli B088. It holds 3 reactions and 3 genes.
The model file names no subsystems; reactions are grouped by the subsystem or pathway that their identifiers have in BiGG, VMH, KEGG or MetaCyc, so a group may be only a fragment of its pathway.

1. GTP 7,8-8,9-dihydrolase, EC 3.5.4.16
   H2O + GTP → Formate + H+ + 7,8-Dihydroneopterin 3'-triphosphate  (cytosol_0)
   Genes: (fig|550672.3.peg.1869) or (fig|550672.3.peg.3735)

2. ATP:2,3-dihydroxybenzoate adenylyltransferase, EC 2.7.7.58
   ATP + 2,3-Dihydroxybenzoate ⇌ PPi + (2,3-Dihydroxybenzoyl)adenylate  (cytosol_0)
   Genes: fig|550672.3.peg.164

3. 1,4-dihydroxy-2-naphthoate octaprenyltransferase, EC 2.5.1.74
   1-4-Dihydroxy-2-naphthoate + Farnesylfarnesylgeraniol → CO2 + PPi + 2-Demethylmenaquinol 8  (cytosol_0)
   Genes: unknown gene